Patatin-like phospholipase domain-containing protein 4 (gene PNPLA4, UniProt P41247, HMDBP03160, locus Xp22.3); also called Protein GS2 (part 5 of 28)

Organism: Homo sapiens

Associated metabolites:
TG(15:0/22:4(7Z,10Z,13Z,16Z)/22:0); TG(15:0/22:4(7Z,10Z,13Z,16Z)/24:0); TG(15:0/22:4(7Z,10Z,13Z,16Z)/14:1(9Z)); TG(15:0/22:4(7Z,10Z,13Z,16Z)/16:1(9Z)); TG(15:0/22:4(7Z,10Z,13Z,16Z)/18:1(11Z)); TG(15:0/22:4(7Z,10Z,13Z,16Z)/18:1(9Z)); TG(15:0/22:4(7Z,10Z,13Z,16Z)/20:1(11Z)); TG(15:0/22:4(7Z,10Z,13Z,16Z)/20:3(5Z,8Z,11Z)); TG(15:0/22:4(7Z,10Z,13Z,16Z)/22:1(13Z)); TG(15:0/22:4(7Z,10Z,13Z,16Z)/24:1(15Z)); TG(15:0/22:4(7Z,10Z,13Z,16Z)/18:2(9Z,12Z)); TG(15:0/22:4(7Z,10Z,13Z,16Z)/18:3(6Z,9Z,12Z)); TG(15:0/22:4(7Z,10Z,13Z,16Z)/20:2n6); TG(15:0/22:4(7Z,10Z,13Z,16Z)/20:3n6); TG(15:0/22:4(7Z,10Z,13Z,16Z)/20:4(5Z,8Z,11Z,14Z)); TG(15:0/22:4(7Z,10Z,13Z,16Z)/22:2(13Z,16Z)); TG(15:0/22:4(7Z,10Z,13Z,16Z)/22:4(7Z,10Z,13Z,16Z)); TG(15:0/22:4(7Z,10Z,13Z,16Z)/22:5(4Z,7Z,10Z,13Z,16Z)); TG(15:0/22:4(7Z,10Z,13Z,16Z)/18:3(9Z,12Z,15Z)); TG(15:0/22:4(7Z,10Z,13Z,16Z)/18:4(6Z,9Z,12Z,15Z)); TG(15:0/22:4(7Z,10Z,13Z,16Z)/20:4(8Z,11Z,14Z,17Z)); TG(15:0/22:4(7Z,10Z,13Z,16Z)/20:5(5Z,8Z,11Z,14Z,17Z)); TG(15:0/22:4(7Z,10Z,13Z,16Z)/22:5(7Z,10Z,13Z,16Z,19Z)); TG(15:0/22:4(7Z,10Z,13Z,16Z)/22:6(4Z,7Z,10Z,13Z,16Z,19Z)); TG(15:0/22:4(7Z,10Z,13Z,16Z)/O-18:0); TG(15:0/22:5(4Z,7Z,10Z,13Z,16Z)/15:0); TG(15:0/22:5(4Z,7Z,10Z,13Z,16Z)/16:0); TG(15:0/22:5(4Z,7Z,10Z,13Z,16Z)/18:0); TG(15:0/22:5(4Z,7Z,10Z,13Z,16Z)/20:0); TG(15:0/22:5(4Z,7Z,10Z,13Z,16Z)/22:0); TG(15:0/22:5(4Z,7Z,10Z,13Z,16Z)/24:0); TG(15:0/22:5(4Z,7Z,10Z,13Z,16Z)/14:1(9Z)); TG(15:0/22:5(4Z,7Z,10Z,13Z,16Z)/16:1(9Z)); TG(15:0/22:5(4Z,7Z,10Z,13Z,16Z)/18:1(11Z)); TG(15:0/22:5(4Z,7Z,10Z,13Z,16Z)/18:1(9Z)); TG(15:0/22:5(4Z,7Z,10Z,13Z,16Z)/20:1(11Z)); TG(15:0/22:5(4Z,7Z,10Z,13Z,16Z)/20:3(5Z,8Z,11Z)); TG(15:0/22:5(4Z,7Z,10Z,13Z,16Z)/22:1(13Z)); TG(15:0/22:5(4Z,7Z,10Z,13Z,16Z)/24:1(15Z)); TG(15:0/22:5(4Z,7Z,10Z,13Z,16Z)/18:2(9Z,12Z)); TG(15:0/22:5(4Z,7Z,10Z,13Z,16Z)/18:3(6Z,9Z,12Z)); TG(15:0/22:5(4Z,7Z,10Z,13Z,16Z)/20:2n6); TG(15:0/22:5(4Z,7Z,10Z,13Z,16Z)/20:3n6); TG(15:0/22:5(4Z,7Z,10Z,13Z,16Z)/20:4(5Z,8Z,11Z,14Z)); TG(15:0/22:5(4Z,7Z,10Z,13Z,16Z)/22:2(13Z,16Z)); TG(15:0/22:5(4Z,7Z,10Z,13Z,16Z)/22:4(7Z,10Z,13Z,16Z)); TG(15:0/22:5(4Z,7Z,10Z,13Z,16Z)/22:5(4Z,7Z,10Z,13Z,16Z)); TG(15:0/22:5(4Z,7Z,10Z,13Z,16Z)/18:3(9Z,12Z,15Z)); TG(15:0/22:5(4Z,7Z,10Z,13Z,16Z)/18:4(6Z,9Z,12Z,15Z)); TG(15:0/22:5(4Z,7Z,10Z,13Z,16Z)/20:4(8Z,11Z,14Z,17Z)); TG(15:0/22:5(4Z,7Z,10Z,13Z,16Z)/20:5(5Z,8Z,11Z,14Z,17Z)); TG(15:0/22:5(4Z,7Z,10Z,13Z,16Z)/22:5(7Z,10Z,13Z,16Z,19Z)); TG(15:0/22:5(4Z,7Z,10Z,13Z,16Z)/22:6(4Z,7Z,10Z,13Z,16Z,19Z)); TG(15:0/22:5(4Z,7Z,10Z,13Z,16Z)/O-18:0); TG(15:0/18:3(9Z,12Z,15Z)/15:0); TG(15:0/18:3(9Z,12Z,15Z)/16:0); TG(15:0/18:3(9Z,12Z,15Z)/18:0); TG(15:0/18:3(9Z,12Z,15Z)/20:0); TG(15:0/18:3(9Z,12Z,15Z)/22:0); TG(15:0/18:3(9Z,12Z,15Z)/24:0); TG(15:0/18:3(9Z,12Z,15Z)/14:1(9Z)); TG(15:0/18:3(9Z,12Z,15Z)/16:1(9Z)); TG(15:0/18:3(9Z,12Z,15Z)/18:1(11Z)); TG(15:0/18:3(9Z,12Z,15Z)/18:1(9Z)); TG(15:0/18:3(9Z,12Z,15Z)/20:1(11Z)); TG(15:0/18:3(9Z,12Z,15Z)/20:3(5Z,8Z,11Z)); TG(15:0/18:3(9Z,12Z,15Z)/22:1(13Z)); TG(15:0/18:3(9Z,12Z,15Z)/24:1(15Z)); TG(15:0/18:3(9Z,12Z,15Z)/18:2(9Z,12Z)); TG(15:0/18:3(9Z,12Z,15Z)/18:3(6Z,9Z,12Z)); TG(15:0/18:3(9Z,12Z,15Z)/20:2n6); TG(15:0/18:3(9Z,12Z,15Z)/20:3n6); TG(15:0/18:3(9Z,12Z,15Z)/20:4(5Z,8Z,11Z,14Z)); TG(15:0/18:3(9Z,12Z,15Z)/22:2(13Z,16Z)); TG(15:0/18:3(9Z,12Z,15Z)/22:4(7Z,10Z,13Z,16Z)); TG(15:0/18:3(9Z,12Z,15Z)/22:5(4Z,7Z,10Z,13Z,16Z)); TG(15:0/18:3(9Z,12Z,15Z)/18:3(9Z,12Z,15Z)); TG(15:0/18:3(9Z,12Z,15Z)/18:4(6Z,9Z,12Z,15Z)); TG(15:0/18:3(9Z,12Z,15Z)/20:4(8Z,11Z,14Z,17Z)); TG(15:0/18:3(9Z,12Z,15Z)/20:5(5Z,8Z,11Z,14Z,17Z)); TG(15:0/18:3(9Z,12Z,15Z)/22:5(7Z,10Z,13Z,16Z,19Z)); TG(15:0/18:3(9Z,12Z,15Z)/22:6(4Z,7Z,10Z,13Z,16Z,19Z)); TG(15:0/18:3(9Z,12Z,15Z)/O-18:0); TG(15:0/18:4(6Z,9Z,12Z,15Z)/15:0); TG(15:0/18:4(6Z,9Z,12Z,15Z)/16:0); TG(15:0/18:4(6Z,9Z,12Z,15Z)/18:0); TG(15:0/18:4(6Z,9Z,12Z,15Z)/20:0); TG(15:0/18:4(6Z,9Z,12Z,15Z)/22:0); TG(15:0/18:4(6Z,9Z,12Z,15Z)/24:0); TG(15:0/18:4(6Z,9Z,12Z,15Z)/14:1(9Z)); TG(15:0/18:4(6Z,9Z,12Z,15Z)/16:1(9Z)); TG(15:0/18:4(6Z,9Z,12Z,15Z)/18:1(11Z)); TG(15:0/18:4(6Z,9Z,12Z,15Z)/18:1(9Z)); TG(15:0/18:4(6Z,9Z,12Z,15Z)/20:1(11Z)); TG(15:0/18:4(6Z,9Z,12Z,15Z)/20:3(5Z,8Z,11Z)); TG(15:0/18:4(6Z,9Z,12Z,15Z)/22:1(13Z)); TG(15:0/18:4(6Z,9Z,12Z,15Z)/24:1(15Z)); TG(15:0/18:4(6Z,9Z,12Z,15Z)/18:2(9Z,12Z)); TG(15:0/18:4(6Z,9Z,12Z,15Z)/18:3(6Z,9Z,12Z)); TG(15:0/18:4(6Z,9Z,12Z,15Z)/20:2n6); TG(15:0/18:4(6Z,9Z,12Z,15Z)/20:3n6); TG(15:0/18:4(6Z,9Z,12Z,15Z)/20:4(5Z,8Z,11Z,14Z)); TG(15:0/18:4(6Z,9Z,12Z,15Z)/22:2(13Z,16Z)); TG(15:0/18:4(6Z,9Z,12Z,15Z)/22:4(7Z,10Z,13Z,16Z)); TG(15:0/18:4(6Z,9Z,12Z,15Z)/22:5(4Z,7Z,10Z,13Z,16Z)); TG(15:0/18:4(6Z,9Z,12Z,15Z)/18:3(9Z,12Z,15Z)); TG(15:0/18:4(6Z,9Z,12Z,15Z)/18:4(6Z,9Z,12Z,15Z)); TG(15:0/18:4(6Z,9Z,12Z,15Z)/20:4(8Z,11Z,14Z,17Z)); TG(15:0/18:4(6Z,9Z,12Z,15Z)/20:5(5Z,8Z,11Z,14Z,17Z)); TG(15:0/18:4(6Z,9Z,12Z,15Z)/22:5(7Z,10Z,13Z,16Z,19Z)); TG(15:0/18:4(6Z,9Z,12Z,15Z)/22:6(4Z,7Z,10Z,13Z,16Z,19Z)); TG(15:0/18:4(6Z,9Z,12Z,15Z)/O-18:0); TG(15:0/20:4(8Z,11Z,14Z,17Z)/15:0); TG(15:0/20:4(8Z,11Z,14Z,17Z)/16:0); TG(15:0/20:4(8Z,11Z,14Z,17Z)/18:0); TG(15:0/20:4(8Z,11Z,14Z,17Z)/20:0); TG(15:0/20:4(8Z,11Z,14Z,17Z)/22:0); TG(15:0/20:4(8Z,11Z,14Z,17Z)/24:0); TG(15:0/20:4(8Z,11Z,14Z,17Z)/14:1(9Z)); TG(15:0/20:4(8Z,11Z,14Z,17Z)/16:1(9Z)); TG(15:0/20:4(8Z,11Z,14Z,17Z)/18:1(11Z)); TG(15:0/20:4(8Z,11Z,14Z,17Z)/18:1(9Z)); TG(15:0/20:4(8Z,11Z,14Z,17Z)/20:1(11Z)); TG(15:0/20:4(8Z,11Z,14Z,17Z)/20:3(5Z,8Z,11Z)); TG(15:0/20:4(8Z,11Z,14Z,17Z)/22:1(13Z)); TG(15:0/20:4(8Z,11Z,14Z,17Z)/24:1(15Z)); TG(15:0/20:4(8Z,11Z,14Z,17Z)/18:2(9Z,12Z)); TG(15:0/20:4(8Z,11Z,14Z,17Z)/18:3(6Z,9Z,12Z)); TG(15:0/20:4(8Z,11Z,14Z,17Z)/20:2n6); TG(15:0/20:4(8Z,11Z,14Z,17Z)/20:3n6); TG(15:0/20:4(8Z,11Z,14Z,17Z)/20:4(5Z,8Z,11Z,14Z)); TG(15:0/20:4(8Z,11Z,14Z,17Z)/22:2(13Z,16Z)); TG(15:0/20:4(8Z,11Z,14Z,17Z)/22:4(7Z,10Z,13Z,16Z)); TG(15:0/20:4(8Z,11Z,14Z,17Z)/22:5(4Z,7Z,10Z,13Z,16Z)); TG(15:0/20:4(8Z,11Z,14Z,17Z)/18:3(9Z,12Z,15Z)); TG(15:0/20:4(8Z,11Z,14Z,17Z)/18:4(6Z,9Z,12Z,15Z)); TG(15:0/20:4(8Z,11Z,14Z,17Z)/20:4(8Z,11Z,14Z,17Z)); TG(15:0/20:4(8Z,11Z,14Z,17Z)/20:5(5Z,8Z,11Z,14Z,17Z)); TG(15:0/20:4(8Z,11Z,14Z,17Z)/22:5(7Z,10Z,13Z,16Z,19Z)); TG(15:0/20:4(8Z,11Z,14Z,17Z)/22:6(4Z,7Z,10Z,13Z,16Z,19Z)); TG(15:0/20:4(8Z,11Z,14Z,17Z)/O-18:0); TG(15:0/20:5(5Z,8Z,11Z,14Z,17Z)/15:0); TG(15:0/20:5(5Z,8Z,11Z,14Z,17Z)/16:0); TG(15:0/20:5(5Z,8Z,11Z,14Z,17Z)/18:0); TG(15:0/20:5(5Z,8Z,11Z,14Z,17Z)/20:0); TG(15:0/20:5(5Z,8Z,11Z,14Z,17Z)/22:0); TG(15:0/20:5(5Z,8Z,11Z,14Z,17Z)/24:0); TG(15:0/20:5(5Z,8Z,11Z,14Z,17Z)/14:1(9Z)); TG(15:0/20:5(5Z,8Z,11Z,14Z,17Z)/16:1(9Z)); TG(15:0/20:5(5Z,8Z,11Z,14Z,17Z)/18:1(11Z)); TG(15:0/20:5(5Z,8Z,11Z,14Z,17Z)/18:1(9Z)); TG(15:0/20:5(5Z,8Z,11Z,14Z,17Z)/20:1(11Z)); TG(15:0/20:5(5Z,8Z,11Z,14Z,17Z)/20:3(5Z,8Z,11Z)); TG(15:0/20:5(5Z,8Z,11Z,14Z,17Z)/22:1(13Z)); TG(15:0/20:5(5Z,8Z,11Z,14Z,17Z)/24:1(15Z)); TG(15:0/20:5(5Z,8Z,11Z,14Z,17Z)/18:2(9Z,12Z)); TG(15:0/20:5(5Z,8Z,11Z,14Z,17Z)/18:3(6Z,9Z,12Z)); TG(15:0/20:5(5Z,8Z,11Z,14Z,17Z)/20:2n6); TG(15:0/20:5(5Z,8Z,11Z,14Z,17Z)/20:3n6); TG(15:0/20:5(5Z,8Z,11Z,14Z,17Z)/20:4(5Z,8Z,11Z,14Z)); TG(15:0/20:5(5Z,8Z,11Z,14Z,17Z)/22:2(13Z,16Z)); TG(15:0/20:5(5Z,8Z,11Z,14Z,17Z)/22:4(7Z,10Z,13Z,16Z)); TG(15:0/20:5(5Z,8Z,11Z,14Z,17Z)/22:5(4Z,7Z,10Z,13Z,16Z)); TG(15:0/20:5(5Z,8Z,11Z,14Z,17Z)/18:3(9Z,12Z,15Z)); TG(15:0/20:5(5Z,8Z,11Z,14Z,17Z)/18:4(6Z,9Z,12Z,15Z)); TG(15:0/20:5(5Z,8Z,11Z,14Z,17Z)/20:4(8Z,11Z,14Z,17Z)); TG(15:0/20:5(5Z,8Z,11Z,14Z,17Z)/20:5(5Z,8Z,11Z,14Z,17Z)); TG(15:0/20:5(5Z,8Z,11Z,14Z,17Z)/22:5(7Z,10Z,13Z,16Z,19Z)); TG(15:0/20:5(5Z,8Z,11Z,14Z,17Z)/22:6(4Z,7Z,10Z,13Z,16Z,19Z)); TG(15:0/20:5(5Z,8Z,11Z,14Z,17Z)/O-18:0); TG(15:0/22:5(7Z,10Z,13Z,16Z,19Z)/15:0); TG(15:0/22:5(7Z,10Z,13Z,16Z,19Z)/16:0); TG(15:0/22:5(7Z,10Z,13Z,16Z,19Z)/18:0); TG(15:0/22:5(7Z,10Z,13Z,16Z,19Z)/20:0); TG(15:0/22:5(7Z,10Z,13Z,16Z,19Z)/22:0); TG(15:0/22:5(7Z,10Z,13Z,16Z,19Z)/24:0); TG(15:0/22:5(7Z,10Z,13Z,16Z,19Z)/14:1(9Z)); TG(15:0/22:5(7Z,10Z,13Z,16Z,19Z)/16:1(9Z)); TG(15:0/22:5(7Z,10Z,13Z,16Z,19Z)/18:1(11Z)); TG(15:0/22:5(7Z,10Z,13Z,16Z,19Z)/18:1(9Z)); TG(15:0/22:5(7Z,10Z,13Z,16Z,19Z)/20:1(11Z)); TG(15:0/22:5(7Z,10Z,13Z,16Z,19Z)/20:3(5Z,8Z,11Z)); TG(15:0/22:5(7Z,10Z,13Z,16Z,19Z)/22:1(13Z)); TG(15:0/22:5(7Z,10Z,13Z,16Z,19Z)/24:1(15Z)); TG(15:0/22:5(7Z,10Z,13Z,16Z,19Z)/18:2(9Z,12Z)); TG(15:0/22:5(7Z,10Z,13Z,16Z,19Z)/18:3(6Z,9Z,12Z)); TG(15:0/22:5(7Z,10Z,13Z,16Z,19Z)/20:2n6); TG(15:0/22:5(7Z,10Z,13Z,16Z,19Z)/20:3n6); TG(15:0/22:5(7Z,10Z,13Z,16Z,19Z)/20:4(5Z,8Z,11Z,14Z)); TG(15:0/22:5(7Z,10Z,13Z,16Z,19Z)/22:2(13Z,16Z)); TG(15:0/22:5(7Z,10Z,13Z,16Z,19Z)/22:4(7Z,10Z,13Z,16Z)); TG(15:0/22:5(7Z,10Z,13Z,16Z,19Z)/22:5(4Z,7Z,10Z,13Z,16Z)); TG(15:0/22:5(7Z,10Z,13Z,16Z,19Z)/18:3(9Z,12Z,15Z)); TG(15:0/22:5(7Z,10Z,13Z,16Z,19Z)/18:4(6Z,9Z,12Z,15Z)); TG(15:0/22:5(7Z,10Z,13Z,16Z,19Z)/20:4(8Z,11Z,14Z,17Z)); TG(15:0/22:5(7Z,10Z,13Z,16Z,19Z)/20:5(5Z,8Z,11Z,14Z,17Z)); TG(15:0/22:5(7Z,10Z,13Z,16Z,19Z)/22:5(7Z,10Z,13Z,16Z,19Z)); TG(15:0/22:5(7Z,10Z,13Z,16Z,19Z)/22:6(4Z,7Z,10Z,13Z,16Z,19Z)); TG(15:0/22:5(7Z,10Z,13Z,16Z,19Z)/O-18:0); TG(15:0/22:6(4Z,7Z,10Z,13Z,16Z,19Z)/15:0); TG(15:0/22:6(4Z,7Z,10Z,13Z,16Z,19Z)/16:0); TG(15:0/22:6(4Z,7Z,10Z,13Z,16Z,19Z)/18:0); TG(15:0/22:6(4Z,7Z,10Z,13Z,16Z,19Z)/20:0); TG(15:0/22:6(4Z,7Z,10Z,13Z,16Z,19Z)/22:0); TG(15:0/22:6(4Z,7Z,10Z,13Z,16Z,19Z)/24:0); TG(15:0/22:6(4Z,7Z,10Z,13Z,16Z,19Z)/14:1(9Z)); TG(15:0/22:6(4Z,7Z,10Z,13Z,16Z,19Z)/16:1(9Z)); TG(15:0/22:6(4Z,7Z,10Z,13Z,16Z,19Z)/18:1(11Z)); TG(15:0/22:6(4Z,7Z,10Z,13Z,16Z,19Z)/18:1(9Z)); TG(15:0/22:6(4Z,7Z,10Z,13Z,16Z,19Z)/20:1(11Z)); TG(15:0/22:6(4Z,7Z,10Z,13Z,16Z,19Z)/20:3(5Z,8Z,11Z)); TG(15:0/22:6(4Z,7Z,10Z,13Z,16Z,19Z)/22:1(13Z)); TG(15:0/22:6(4Z,7Z,10Z,13Z,16Z,19Z)/24:1(15Z)); TG(15:0/22:6(4Z,7Z,10Z,13Z,16Z,19Z)/18:2(9Z,12Z)); TG(15:0/22:6(4Z,7Z,10Z,13Z,16Z,19Z)/18:3(6Z,9Z,12Z)); TG(15:0/22:6(4Z,7Z,10Z,13Z,16Z,19Z)/20:2n6); TG(15:0/22:6(4Z,7Z,10Z,13Z,16Z,19Z)/20:3n6); TG(15:0/22:6(4Z,7Z,10Z,13Z,16Z,19Z)/20:4(5Z,8Z,11Z,14Z)); TG(15:0/22:6(4Z,7Z,10Z,13Z,16Z,19Z)/22:2(13Z,16Z)); TG(15:0/22:6(4Z,7Z,10Z,13Z,16Z,19Z)/22:4(7Z,10Z,13Z,16Z)); TG(15:0/22:6(4Z,7Z,10Z,13Z,16Z,19Z)/22:5(4Z,7Z,10Z,13Z,16Z)); TG(15:0/22:6(4Z,7Z,10Z,13Z,16Z,19Z)/18:3(9Z,12Z,15Z)); TG(15:0/22:6(4Z,7Z,10Z,13Z,16Z,19Z)/18:4(6Z,9Z,12Z,15Z)); TG(15:0/22:6(4Z,7Z,10Z,13Z,16Z,19Z)/20:4(8Z,11Z,14Z,17Z)); TG(15:0/22:6(4Z,7Z,10Z,13Z,16Z,19Z)/20:5(5Z,8Z,11Z,14Z,17Z)); TG(15:0/22:6(4Z,7Z,10Z,13Z,16Z,19Z)/22:5(7Z,10Z,13Z,16Z,19Z)); TG(15:0/22:6(4Z,7Z,10Z,13Z,16Z,19Z)/22:6(4Z,7Z,10Z,13Z,16Z,19Z)); TG(15:0/22:6(4Z,7Z,10Z,13Z,16Z,19Z)/O-18:0); TG(15:0/O-18:0/15:0); TG(15:0/O-18:0/16:0); TG(15:0/O-18:0/18:0); TG(15:0/O-18:0/20:0); TG(15:0/O-18:0/22:0); TG(15:0/O-18:0/24:0); TG(15:0/O-18:0/14:1(9Z)); TG(15:0/O-18:0/16:1(9Z)); TG(15:0/O-18:0/18:1(11Z)); TG(15:0/O-18:0/18:1(9Z)); TG(15:0/O-18:0/20:1(11Z)); TG(15:0/O-18:0/20:3(5Z,8Z,11Z)); TG(15:0/O-18:0/22:1(13Z)); TG(15:0/O-18:0/24:1(15Z)); TG(15:0/O-18:0/18:2(9Z,12Z)); TG(15:0/O-18:0/18:3(6Z,9Z,12Z)); TG(15:0/O-18:0/20:2n6); TG(15:0/O-18:0/20:3n6); TG(15:0/O-18:0/20:4(5Z,8Z,11Z,14Z)); TG(15:0/O-18:0/22:2(13Z,16Z)); TG(15:0/O-18:0/22:4(7Z,10Z,13Z,16Z)); TG(15:0/O-18:0/22:5(4Z,7Z,10Z,13Z,16Z)); TG(15:0/O-18:0/18:3(9Z,12Z,15Z)); TG(15:0/O-18:0/18:4(6Z,9Z,12Z,15Z)); TG(15:0/O-18:0/20:4(8Z,11Z,14Z,17Z)); TG(15:0/O-18:0/20:5(5Z,8Z,11Z,14Z,17Z)); TG(15:0/O-18:0/22:5(7Z,10Z,13Z,16Z,19Z)); TG(15:0/O-18:0/22:6(4Z,7Z,10Z,13Z,16Z,19Z)); TG(16:0/14:0/20:0); TG(16:0/14:0/22:0); TG(16:0/14:0/24:0); TG(16:0/14:0/14:1(9Z)); TG(16:0/14:0/18:1(11Z)); TG(16:0/14:0/20:1(11Z)); TG(16:0/14:0/20:3(5Z,8Z,11Z)); TG(16:0/14:0/22:1(13Z)); TG(16:0/14:0/24:1(15Z)); TG(16:0/14:0/18:3(6Z,9Z,12Z)); TG(16:0/14:0/20:2n6); TG(16:0/14:0/20:3n6); TG(16:0/14:0/20:4(5Z,8Z,11Z,14Z)); TG(16:0/14:0/22:2(13Z,16Z)); TG(16:0/14:0/22:4(7Z,10Z,13Z,16Z)); TG(16:0/14:0/22:5(4Z,7Z,10Z,13Z,16Z)); TG(16:0/14:0/18:3(9Z,12Z,15Z)); TG(16:0/14:0/18:4(6Z,9Z,12Z,15Z)); TG(16:0/14:0/20:4(8Z,11Z,14Z,17Z)); TG(16:0/14:0/20:5(5Z,8Z,11Z,14Z,17Z)); TG(16:0/14:0/22:5(7Z,10Z,13Z,16Z,19Z)); TG(16:0/14:0/22:6(4Z,7Z,10Z,13Z,16Z,19Z)); TG(16:0/14:0/O-18:0); TG(16:0/15:0/16:0); TG(16:0/15:0/18:0); TG(16:0/15:0/20:0); TG(16:0/15:0/22:0); TG(16:0/15:0/24:0); TG(16:0/15:0/14:1(9Z)); TG(16:0/15:0/16:1(9Z)); TG(16:0/15:0/18:1(11Z)); TG(16:0/15:0/18:1(9Z)); TG(16:0/15:0/20:1(11Z)); TG(16:0/15:0/20:3(5Z,8Z,11Z)); TG(16:0/15:0/22:1(13Z)); TG(16:0/15:0/24:1(15Z)); TG(16:0/15:0/18:2(9Z,12Z)); TG(16:0/15:0/18:3(6Z,9Z,12Z)); TG(16:0/15:0/20:2n6); TG(16:0/15:0/20:3n6); TG(16:0/15:0/20:4(5Z,8Z,11Z,14Z)); TG(16:0/15:0/22:2(13Z,16Z)); TG(16:0/15:0/22:4(7Z,10Z,13Z,16Z)); TG(16:0/15:0/22:5(4Z,7Z,10Z,13Z,16Z)); TG(16:0/15:0/18:3(9Z,12Z,15Z)); TG(16:0/15:0/18:4(6Z,9Z,12Z,15Z)); TG(16:0/15:0/20:4(8Z,11Z,14Z,17Z)); TG(16:0/15:0/20:5(5Z,8Z,11Z,14Z,17Z)); TG(16:0/15:0/22:5(7Z,10Z,13Z,16Z,19Z)); TG(16:0/15:0/22:6(4Z,7Z,10Z,13Z,16Z,19Z)); TG(16:0/15:0/O-18:0); TG(16:0/16:0/22:0); TG(16:0/16:0/24:0); TG(16:0/16:0/14:1(9Z)); TG(16:0/16:0/20:3(5Z,8Z,11Z)); TG(16:0/16:0/22:1(13Z)); TG(16:0/16:0/24:1(15Z)); TG(16:0/16:0/18:3(6Z,9Z,12Z)); TG(16:0/16:0/20:2n6); TG(16:0/16:0/20:3n6); TG(16:0/16:0/22:2(13Z,16Z)); TG(16:0/16:0/22:4(7Z,10Z,13Z,16Z)); TG(16:0/16:0/22:5(4Z,7Z,10Z,13Z,16Z)); TG(16:0/16:0/18:4(6Z,9Z,12Z,15Z)); TG(16:0/16:0/20:4(8Z,11Z,14Z,17Z)); TG(16:0/16:0/20:5(5Z,8Z,11Z,14Z,17Z)); TG(16:0/16:0/22:5(7Z,10Z,13Z,16Z,19Z)); TG(16:0/16:0/O-18:0); TG(16:0/18:0/16:0); TG(16:0/18:0/22:0); TG(16:0/18:0/24:0); TG(16:0/18:0/14:1(9Z)); TG(16:0/18:0/16:1(9Z)); TG(16:0/18:0/18:1(11Z)); TG(16:0/18:0/20:3(5Z,8Z,11Z)); TG(16:0/18:0/22:1(13Z)); TG(16:0/18:0/24:1(15Z)); TG(16:0/18:0/18:3(6Z,9Z,12Z)); TG(16:0/18:0/20:2n6); TG(16:0/18:0/20:3n6); TG(16:0/18:0/22:2(13Z,16Z)); TG(16:0/18:0/22:4(7Z,10Z,13Z,16Z)); TG(16:0/18:0/22:5(4Z,7Z,10Z,13Z,16Z)); TG(16:0/18:0/18:3(9Z,12Z,15Z)); TG(16:0/18:0/18:4(6Z,9Z,12Z,15Z)); TG(16:0/18:0/20:4(8Z,11Z,14Z,17Z)); TG(16:0/18:0/20:5(5Z,8Z,11Z,14Z,17Z)); TG(16:0/18:0/22:5(7Z,10Z,13Z,16Z,19Z)); TG(16:0/18:0/22:6(4Z,7Z,10Z,13Z,16Z,19Z)); TG(16:0/18:0/O-18:0); TG(16:0/20:0/16:0); TG(16:0/20:0/18:0); TG(16:0/20:0/22:0); TG(16:0/20:0/24:0); TG(16:0/20:0/14:1(9Z)); TG(16:0/20:0/16:1(9Z)); TG(16:0/20:0/18:1(11Z)); TG(16:0/20:0/18:1(9Z)); TG(16:0/20:0/20:3(5Z,8Z,11Z)); TG(16:0/20:0/22:1(13Z)); TG(16:0/20:0/24:1(15Z)); TG(16:0/20:0/18:2(9Z,12Z)); TG(16:0/20:0/18:3(6Z,9Z,12Z)); TG(16:0/20:0/20:2n6); TG(16:0/20:0/20:3n6); TG(16:0/20:0/22:2(13Z,16Z)); TG(16:0/20:0/22:4(7Z,10Z,13Z,16Z)); TG(16:0/20:0/22:5(4Z,7Z,10Z,13Z,16Z)); TG(16:0/20:0/18:3(9Z,12Z,15Z)); TG(16:0/20:0/18:4(6Z,9Z,12Z,15Z)); TG(16:0/20:0/20:4(8Z,11Z,14Z,17Z)); TG(16:0/20:0/20:5(5Z,8Z,11Z,14Z,17Z)); TG(16:0/20:0/22:5(7Z,10Z,13Z,16Z,19Z)); TG(16:0/20:0/22:6(4Z,7Z,10Z,13Z,16Z,19Z)); TG(16:0/20:0/O-18:0); TG(16:0/22:0/16:0); TG(16:0/22:0/18:0); TG(16:0/22:0/20:0); TG(16:0/22:0/22:0); TG(16:0/22:0/24:0); TG(16:0/22:0/14:1(9Z)); TG(16:0/22:0/16:1(9Z)); TG(16:0/22:0/18:1(11Z)); TG(16:0/22:0/18:1(9Z)); TG(16:0/22:0/20:1(11Z)); TG(16:0/22:0/20:3(5Z,8Z,11Z)); TG(16:0/22:0/22:1(13Z)); TG(16:0/22:0/24:1(15Z)); TG(16:0/22:0/18:2(9Z,12Z)); TG(16:0/22:0/18:3(6Z,9Z,12Z)); TG(16:0/22:0/20:2n6); TG(16:0/22:0/20:3n6); TG(16:0/22:0/20:4(5Z,8Z,11Z,14Z)); TG(16:0/22:0/22:2(13Z,16Z)); TG(16:0/22:0/22:4(7Z,10Z,13Z,16Z)); TG(16:0/22:0/22:5(4Z,7Z,10Z,13Z,16Z)); TG(16:0/22:0/18:3(9Z,12Z,15Z)); TG(16:0/22:0/18:4(6Z,9Z,12Z,15Z)); TG(16:0/22:0/20:4(8Z,11Z,14Z,17Z)); TG(16:0/22:0/20:5(5Z,8Z,11Z,14Z,17Z)); TG(16:0/22:0/22:5(7Z,10Z,13Z,16Z,19Z)); TG(16:0/22:0/22:6(4Z,7Z,10Z,13Z,16Z,19Z)); TG(16:0/22:0/O-18:0); TG(16:0/24:0/16:0); TG(16:0/24:0/18:0); TG(16:0/24:0/20:0); TG(16:0/24:0/22:0); TG(16:0/24:0/24:0); TG(16:0/24:0/14:1(9Z)); TG(16:0/24:0/16:1(9Z)); TG(16:0/24:0/18:1(11Z)); TG(16:0/24:0/18:1(9Z)); TG(16:0/24:0/20:1(11Z)); TG(16:0/24:0/20:3(5Z,8Z,11Z)); TG(16:0/24:0/22:1(13Z)); TG(16:0/24:0/24:1(15Z)); TG(16:0/24:0/18:2(9Z,12Z)); TG(16:0/24:0/18:3(6Z,9Z,12Z)); TG(16:0/24:0/20:2n6); TG(16:0/24:0/20:3n6); TG(16:0/24:0/20:4(5Z,8Z,11Z,14Z)); TG(16:0/24:0/22:2(13Z,16Z)); TG(16:0/24:0/22:4(7Z,10Z,13Z,16Z)); TG(16:0/24:0/22:5(4Z,7Z,10Z,13Z,16Z)); TG(16:0/24:0/18:3(9Z,12Z,15Z)); TG(16:0/24:0/18:4(6Z,9Z,12Z,15Z)); TG(16:0/24:0/20:4(8Z,11Z,14Z,17Z)); TG(16:0/24:0/20:5(5Z,8Z,11Z,14Z,17Z)); TG(16:0/24:0/22:5(7Z,10Z,13Z,16Z,19Z)); TG(16:0/24:0/22:6(4Z,7Z,10Z,13Z,16Z,19Z)); TG(16:0/24:0/O-18:0); TG(16:0/14:1(9Z)/16:0); TG(16:0/14:1(9Z)/18:0); TG(16:0/14:1(9Z)/20:0); TG(16:0/14:1(9Z)/22:0); TG(16:0/14:1(9Z)/24:0); TG(16:0/14:1(9Z)/14:1(9Z)); TG(16:0/14:1(9Z)/16:1(9Z)); TG(16:0/14:1(9Z)/18:1(11Z)); TG(16:0/14:1(9Z)/18:1(9Z)); TG(16:0/14:1(9Z)/20:1(11Z)); TG(16:0/14:1(9Z)/20:3(5Z,8Z,11Z)); TG(16:0/14:1(9Z)/22:1(13Z)); TG(16:0/14:1(9Z)/24:1(15Z)); TG(16:0/14:1(9Z)/18:2(9Z,12Z)); TG(16:0/14:1(9Z)/18:3(6Z,9Z,12Z)); TG(16:0/14:1(9Z)/20:2n6); TG(16:0/14:1(9Z)/20:3n6); TG(16:0/14:1(9Z)/20:4(5Z,8Z,11Z,14Z)); TG(16:0/14:1(9Z)/22:2(13Z,16Z)); TG(16:0/14:1(9Z)/22:4(7Z,10Z,13Z,16Z)); TG(16:0/14:1(9Z)/22:5(4Z,7Z,10Z,13Z,16Z)); TG(16:0/14:1(9Z)/18:3(9Z,12Z,15Z)); TG(16:0/14:1(9Z)/18:4(6Z,9Z,12Z,15Z)); TG(16:0/14:1(9Z)/20:4(8Z,11Z,14Z,17Z)); TG(16:0/14:1(9Z)/20:5(5Z,8Z,11Z,14Z,17Z)); TG(16:0/14:1(9Z)/22:5(7Z,10Z,13Z,16Z,19Z)); TG(16:0/14:1(9Z)/22:6(4Z,7Z,10Z,13Z,16Z,19Z)); TG(16:0/14:1(9Z)/O-18:0); TG(16:0/16:1(9Z)/16:0); TG(16:0/16:1(9Z)/22:0); TG(16:0/16:1(9Z)/24:0); TG(16:0/16:1(9Z)/14:1(9Z)); TG(16:0/16:1(9Z)/18:1(11Z)); TG(16:0/16:1(9Z)/20:3(5Z,8Z,11Z)); TG(16:0/16:1(9Z)/22:1(13Z)); TG(16:0/16:1(9Z)/24:1(15Z)); TG(16:0/16:1(9Z)/18:3(6Z,9Z,12Z)); TG(16:0/16:1(9Z)/20:2n6); TG(16:0/16:1(9Z)/20:3n6); TG(16:0/16:1(9Z)/22:2(13Z,16Z)); TG(16:0/16:1(9Z)/22:4(7Z,10Z,13Z,16Z)); TG(16:0/16:1(9Z)/22:5(4Z,7Z,10Z,13Z,16Z)); TG(16:0/16:1(9Z)/18:3(9Z,12Z,15Z)); TG(16:0/16:1(9Z)/18:4(6Z,9Z,12Z,15Z)); TG(16:0/16:1(9Z)/20:4(8Z,11Z,14Z,17Z)); TG(16:0/16:1(9Z)/20:5(5Z,8Z,11Z,14Z,17Z)); TG(16:0/16:1(9Z)/22:5(7Z,10Z,13Z,16Z,19Z)); TG(16:0/16:1(9Z)/22:6(4Z,7Z,10Z,13Z,16Z,19Z)); TG(16:0/16:1(9Z)/O-18:0); TG(16:0/18:1(11Z)/16:0); TG(16:0/18:1(11Z)/18:0); TG(16:0/18:1(11Z)/20:0); TG(16:0/18:1(11Z)/22:0); TG(16:0/18:1(11Z)/24:0); TG(16:0/18:1(11Z)/14:1(9Z)); TG(16:0/18:1(11Z)/16:1(9Z)); TG(16:0/18:1(11Z)/18:1(11Z)); TG(16:0/18:1(11Z)/18:1(9Z)); TG(16:0/18:1(11Z)/20:1(11Z)); TG(16:0/18:1(11Z)/20:3(5Z,8Z,11Z)); TG(16:0/18:1(11Z)/22:1(13Z)); TG(16:0/18:1(11Z)/24:1(15Z)); TG(16:0/18:1(11Z)/18:2(9Z,12Z)); TG(16:0/18:1(11Z)/18:3(6Z,9Z,12Z)); TG(16:0/18:1(11Z)/20:2n6); TG(16:0/18:1(11Z)/20:3n6); TG(16:0/18:1(11Z)/20:4(5Z,8Z,11Z,14Z)); TG(16:0/18:1(11Z)/22:2(13Z,16Z)); TG(16:0/18:1(11Z)/22:4(7Z,10Z,13Z,16Z)); TG(16:0/18:1(11Z)/22:5(4Z,7Z,10Z,13Z,16Z)); TG(16:0/18:1(11Z)/18:3(9Z,12Z,15Z)); TG(16:0/18:1(11Z)/18:4(6Z,9Z,12Z,15Z)); TG(16:0/18:1(11Z)/20:4(8Z,11Z,14Z,17Z)); TG(16:0/18:1(11Z)/20:5(5Z,8Z,11Z,14Z,17Z)); TG(16:0/18:1(11Z)/22:5(7Z,10Z,13Z,16Z,19Z)); TG(16:0/18:1(11Z)/22:6(4Z,7Z,10Z,13Z,16Z,19Z)); TG(16:0/18:1(11Z)/O-18:0); TG(16:0/18:1(9Z)/16:0); TG(16:0/18:1(9Z)/18:0); TG(16:0/18:1(9Z)/22:0); TG(16:0/18:1(9Z)/24:0); TG(16:0/18:1(9Z)/14:1(9Z)); TG(16:0/18:1(9Z)/16:1(9Z)); TG(16:0/18:1(9Z)/18:1(11Z)); TG(16:0/18:1(9Z)/20:3(5Z,8Z,11Z)); TG(16:0/18:1(9Z)/22:1(13Z)); TG(16:0/18:1(9Z)/24:1(15Z)); TG(16:0/18:1(9Z)/18:3(6Z,9Z,12Z)); TG(16:0/18:1(9Z)/20:2n6); TG(16:0/18:1(9Z)/20:3n6); TG(16:0/18:1(9Z)/22:2(13Z,16Z)); TG(16:0/18:1(9Z)/22:4(7Z,10Z,13Z,16Z)); TG(16:0/18:1(9Z)/22:5(4Z,7Z,10Z,13Z,16Z)); TG(16:0/18:1(9Z)/18:3(9Z,12Z,15Z)); TG(16:0/18:1(9Z)/18:4(6Z,9Z,12Z,15Z)); TG(16:0/18:1(9Z)/20:4(8Z,11Z,14Z,17Z)); TG(16:0/18:1(9Z)/20:5(5Z,8Z,11Z,14Z,17Z)); TG(16:0/18:1(9Z)/22:5(7Z,10Z,13Z,16Z,19Z)); TG(16:0/18:1(9Z)/22:6(4Z,7Z,10Z,13Z,16Z,19Z)); TG(16:0/18:1(9Z)/O-18:0); TG(16:0/20:1(11Z)/16:0); TG(16:0/20:1(11Z)/18:0); TG(16:0/20:1(11Z)/20:0); TG(16:0/20:1(11Z)/22:0); TG(16:0/20:1(11Z)/24:0); TG(16:0/20:1(11Z)/14:1(9Z)); TG(16:0/20:1(11Z)/16:1(9Z)); TG(16:0/20:1(11Z)/18:1(11Z)); TG(16:0/20:1(11Z)/18:1(9Z)); TG(16:0/20:1(11Z)/20:3(5Z,8Z,11Z)); TG(16:0/20:1(11Z)/22:1(13Z)); TG(16:0/20:1(11Z)/24:1(15Z)); TG(16:0/20:1(11Z)/18:2(9Z,12Z)); TG(16:0/20:1(11Z)/18:3(6Z,9Z,12Z)); TG(16:0/20:1(11Z)/20:2n6); TG(16:0/20:1(11Z)/20:3n6); TG(16:0/20:1(11Z)/22:2(13Z,16Z)); TG(16:0/20:1(11Z)/22:4(7Z,10Z,13Z,16Z)); TG(16:0/20:1(11Z)/22:5(4Z,7Z,10Z,13Z,16Z)); TG(16:0/20:1(11Z)/18:3(9Z,12Z,15Z)); TG(16:0/20:1(11Z)/18:4(6Z,9Z,12Z,15Z)); TG(16:0/20:1(11Z)/20:4(8Z,11Z,14Z,17Z)); TG(16:0/20:1(11Z)/20:5(5Z,8Z,11Z,14Z,17Z)); TG(16:0/20:1(11Z)/22:5(7Z,10Z,13Z,16Z,19Z)); TG(16:0/20:1(11Z)/22:6(4Z,7Z,10Z,13Z,16Z,19Z)); TG(16:0/20:1(11Z)/O-18:0); TG(16:0/20:3(5Z,8Z,11Z)/16:0); TG(16:0/20:3(5Z,8Z,11Z)/18:0); TG(16:0/20:3(5Z,8Z,11Z)/20:0); TG(16:0/20:3(5Z,8Z,11Z)/22:0); TG(16:0/20:3(5Z,8Z,11Z)/24:0); TG(16:0/20:3(5Z,8Z,11Z)/14:1(9Z)); TG(16:0/20:3(5Z,8Z,11Z)/16:1(9Z)); TG(16:0/20:3(5Z,8Z,11Z)/18:1(11Z)); TG(16:0/20:3(5Z,8Z,11Z)/18:1(9Z)); TG(16:0/20:3(5Z,8Z,11Z)/20:1(11Z)); TG(16:0/20:3(5Z,8Z,11Z)/20:3(5Z,8Z,11Z)); TG(16:0/20:3(5Z,8Z,11Z)/22:1(13Z)); TG(16:0/20:3(5Z,8Z,11Z)/24:1(15Z)); TG(16:0/20:3(5Z,8Z,11Z)/18:2(9Z,12Z)); TG(16:0/20:3(5Z,8Z,11Z)/18:3(6Z,9Z,12Z)); TG(16:0/20:3(5Z,8Z,11Z)/20:2n6); TG(16:0/20:3(5Z,8Z,11Z)/20:3n6); TG(16:0/20:3(5Z,8Z,11Z)/20:4(5Z,8Z,11Z,14Z)); TG(16:0/20:3(5Z,8Z,11Z)/22:2(13Z,16Z)); TG(16:0/20:3(5Z,8Z,11Z)/22:4(7Z,10Z,13Z,16Z)); TG(16:0/20:3(5Z,8Z,11Z)/22:5(4Z,7Z,10Z,13Z,16Z)); TG(16:0/20:3(5Z,8Z,11Z)/18:3(9Z,12Z,15Z)); TG(16:0/20:3(5Z,8Z,11Z)/18:4(6Z,9Z,12Z,15Z)); TG(16:0/20:3(5Z,8Z,11Z)/20:4(8Z,11Z,14Z,17Z)); TG(16:0/20:3(5Z,8Z,11Z)/20:5(5Z,8Z,11Z,14Z,17Z)); TG(16:0/20:3(5Z,8Z,11Z)/22:5(7Z,10Z,13Z,16Z,19Z)); TG(16:0/20:3(5Z,8Z,11Z)/22:6(4Z,7Z,10Z,13Z,16Z,19Z)); TG(16:0/20:3(5Z,8Z,11Z)/O-18:0); TG(16:0/22:1(13Z)/16:0); TG(16:0/22:1(13Z)/18:0); TG(16:0/22:1(13Z)/20:0); TG(16:0/22:1(13Z)/22:0); TG(16:0/22:1(13Z)/24:0); TG(16:0/22:1(13Z)/14:1(9Z)); TG(16:0/22:1(13Z)/16:1(9Z)); TG(16:0/22:1(13Z)/18:1(11Z)); TG(16:0/22:1(13Z)/18:1(9Z)); TG(16:0/22:1(13Z)/20:1(11Z)); TG(16:0/22:1(13Z)/20:3(5Z,8Z,11Z)); TG(16:0/22:1(13Z)/22:1(13Z)); TG(16:0/22:1(13Z)/24:1(15Z)); TG(16:0/22:1(13Z)/18:2(9Z,12Z)); TG(16:0/22:1(13Z)/18:3(6Z,9Z,12Z)); TG(16:0/22:1(13Z)/20:2n6); TG(16:0/22:1(13Z)/20:3n6); TG(16:0/22:1(13Z)/20:4(5Z,8Z,11Z,14Z)); TG(16:0/22:1(13Z)/22:2(13Z,16Z)); TG(16:0/22:1(13Z)/22:4(7Z,10Z,13Z,16Z)); TG(16:0/22:1(13Z)/22:5(4Z,7Z,10Z,13Z,16Z)); TG(16:0/22:1(13Z)/18:3(9Z,12Z,15Z)); TG(16:0/22:1(13Z)/18:4(6Z,9Z,12Z,15Z)); TG(16:0/22:1(13Z)/20:4(8Z,11Z,14Z,17Z)); TG(16:0/22:1(13Z)/20:5(5Z,8Z,11Z,14Z,17Z)); TG(16:0/22:1(13Z)/22:5(7Z,10Z,13Z,16Z,19Z)); TG(16:0/22:1(13Z)/22:6(4Z,7Z,10Z,13Z,16Z,19Z)); TG(16:0/22:1(13Z)/O-18:0); TG(16:0/24:1(15Z)/16:0); TG(16:0/24:1(15Z)/18:0); TG(16:0/24:1(15Z)/20:0); TG(16:0/24:1(15Z)/22:0); TG(16:0/24:1(15Z)/24:0); TG(16:0/24:1(15Z)/14:1(9Z)); TG(16:0/24:1(15Z)/16:1(9Z)); TG(16:0/24:1(15Z)/18:1(11Z)); TG(16:0/24:1(15Z)/18:1(9Z)); TG(16:0/24:1(15Z)/20:1(11Z)); TG(16:0/24:1(15Z)/20:3(5Z,8Z,11Z)); TG(16:0/24:1(15Z)/22:1(13Z)); TG(16:0/24:1(15Z)/24:1(15Z)); TG(16:0/24:1(15Z)/18:2(9Z,12Z)); TG(16:0/24:1(15Z)/18:3(6Z,9Z,12Z)); TG(16:0/24:1(15Z)/20:2n6); TG(16:0/24:1(15Z)/20:3n6); TG(16:0/24:1(15Z)/20:4(5Z,8Z,11Z,14Z)); TG(16:0/24:1(15Z)/22:2(13Z,16Z)); TG(16:0/24:1(15Z)/22:4(7Z,10Z,13Z,16Z)); TG(16:0/24:1(15Z)/22:5(4Z,7Z,10Z,13Z,16Z)); TG(16:0/24:1(15Z)/18:3(9Z,12Z,15Z)); TG(16:0/24:1(15Z)/18:4(6Z,9Z,12Z,15Z)); TG(16:0/24:1(15Z)/20:4(8Z,11Z,14Z,17Z)); TG(16:0/24:1(15Z)/20:5(5Z,8Z,11Z,14Z,17Z)); TG(16:0/24:1(15Z)/22:5(7Z,10Z,13Z,16Z,19Z)); TG(16:0/24:1(15Z)/22:6(4Z,7Z,10Z,13Z,16Z,19Z)); TG(16:0/24:1(15Z)/O-18:0); TG(16:0/18:2(9Z,12Z)/16:0); TG(16:0/18:2(9Z,12Z)/18:0); TG(16:0/18:2(9Z,12Z)/22:0)